One subsystem of blankName (saracardoso/Metabolic_Models), a genome-scale metabolic model of Homo sapiens: 39 reactions and 38 genes.

- H+ + linoleoyl-CoA + NADPH + O2 → gamma-linolenoyl-CoA + 2 H2O + NADP+ in the cytosol. MAR02368 (EC 1.14.19.3), encoded by FADS2 or FADS1 or FADS3.
- gamma-linolenoyl-CoA + H+ + malonyl-CoA → 3-oxo-dihomo-gamma-linolenoyl-CoA + CO2 + CoA in the cytosol. MAR02371 (EC 2.3.1.199), encoded by ELOVL5 or ELOVL1 or ELOVL4 or ELOVL3 or ELOVL7 or ELOVL6 or ELOVL2. PMID 10970790, 10970790.
- 3-oxo-dihomo-gamma-linolenoyl-CoA + H+ + NADPH → 3(S)-hydroxy-dihomo-gamma-linolenoyl-CoA + NADP+ in the cytosol. MAR02374, no gene assigned.
- 3(S)-hydroxy-dihomo-gamma-linolenoyl-CoA → H2O + trans-2-cis,cis,cis-8,11,14-eicosatetraenoyl-CoA in the cytosol. MAR02376, no gene assigned.
- H+ + NADPH + trans-2-cis,cis,cis-8,11,14-eicosatetraenoyl-CoA → dihomo-gamma-linolenoyl-CoA + NADP+ in the cytosol. MAR02378 (EC 1.3.1.93), encoded by TECR or TECRL. PMID 10970790, 10970790.
- dihomo-gamma-linolenoyl-CoA + H+ + NADPH + O2 → arachidonyl-CoA + 2 H2O + NADP+ in the cytosol. MAR02380 (EC 1.14.19.-), encoded by FADS2 or FADS1 or FADS3.
- arachidonyl-CoA + H+ + malonyl-CoA → 3-oxo-docosa-7,10,13,16-all-cis-tetraenoyl-CoA + CO2 + CoA in the cytosol. MAR02383 (EC 2.3.1.199), encoded by ELOVL5 or ELOVL1 or ELOVL4 or ELOVL3 or ELOVL7 or ELOVL6 or ELOVL2. PMID 10970790, 10970790. Closed in the default model.
- 3-oxo-docosa-7,10,13,16-all-cis-tetraenoyl-CoA + H+ + NADPH → 3(S)-hydroxy-docosa-7,10,13,16-all-cis-tetraenoyl-CoA + NADP+ in the cytosol. MAR02387 (EC 1.1.1.330), encoded by HSD17B12. PMID 10970790, 10970790. Closed in the default model.
- 3(S)-hydroxy-docosa-7,10,13,16-all-cis-tetraenoyl-CoA → (2E,7Z,10Z,13Z,16Z)-docosapentaenoyl-CoA + H2O in the cytosol. MAR02389 (EC 4.2.1.134), encoded by HACD3 or HIGD2A or HACD1 or HACD4 or HACD2. PMID 10970790, 10970790. Closed in the default model.
- (2E,7Z,10Z,13Z,16Z)-docosapentaenoyl-CoA + H+ + NADPH → (7Z,10Z,13Z,16Z)-docosatetraenoyl-CoA + NADP+ in the cytosol. MAR02391, no gene assigned. Closed in the default model.
- (7Z,10Z,13Z,16Z)-docosatetraenoyl-CoA + H+ + NADPH + O2 → (4Z,7Z,10Z,13Z,16Z)-docosapentaenoyl-CoA + 2 H2O + NADP+ in the cytosol. MAR02393, no gene assigned. Closed in the default model.
- (7Z,10Z,13Z,16Z)-docosatetraenoyl-CoA + H+ + malonyl-CoA → 3-oxo-tetracosa-9,12,15,18-all-cis-tetraenoyl-CoA + CO2 + CoA in the cytosol. MAR02395 (EC 2.3.1.199), encoded by ELOVL5 or ELOVL1 or ELOVL4 or ELOVL3 or ELOVL7 or ELOVL6 or ELOVL2.
- 3-oxo-tetracosa-9,12,15,18-all-cis-tetraenoyl-CoA + H+ + NADPH → 3(S)-hydroxy-tetracosa-12,15,18,21-all-cis-tetraenoyl-CoA + NADP+ in the cytosol. MAR02397 (EC 1.1.1.330), encoded by HSD17B12. PMID 10970790, 10970790.
- 3(S)-hydroxy-tetracosa-12,15,18,21-all-cis-tetraenoyl-CoA → 2-trans-9,12,15,18-all-cis-tetracosapentaenoyl-CoA + H2O in the cytosol. MAR02399 (EC 4.2.1.134), encoded by HACD3 or HIGD2A or HACD1 or HACD4 or HACD2. PMID 10970790, 10970790.
- 2-trans-9,12,15,18-all-cis-tetracosapentaenoyl-CoA + H+ + NADPH → (9Z,12Z,15Z,18Z)-tetracosatetraenoyl-CoA + NADP+ in the cytosol. MAR02401 (EC 1.3.1.93), encoded by TECR or TECRL. PMID 10970790, 10970790.
- (9Z,12Z,15Z,18Z)-tetracosatetraenoyl-CoA + H+ + NADPH + O2 → (6Z,9Z,12Z,15Z,18Z)-tetracosapentaenoyl-CoA + 2 H2O + NADP+ in the cytosol. MAR02403, no gene assigned.
- dihomo-gamma-linolenoyl-CoA + H+ + malonyl-CoA → 3-oxo-docosa-cis,cis,cis-10,13,16-trienoyl-CoA + CO2 + CoA in the cytosol. MAR02415 (EC 2.3.1.199), encoded by ELOVL5 or ELOVL1 or ELOVL4 or ELOVL3 or ELOVL7 or ELOVL6 or ELOVL2. PMID 10970790, 10970790.
- 3-oxo-docosa-cis,cis,cis-10,13,16-trienoyl-CoA + H+ + NADPH → 3(S)-hydroxy-10,13,16-all-cis-docosatrienoyl-CoA + NADP+ in the cytosol. MAR02417 (EC 1.1.1.330), encoded by HSD17B12. PMID 10970790, 10970790.
- 3(S)-hydroxy-10,13,16-all-cis-docosatrienoyl-CoA → H2O + trans,cis,cis,cis-2,10,13,16-docosatetraenoyl-CoA in the cytosol. MAR02419 (EC 4.2.1.134), encoded by HACD3 or HIGD2A or HACD1 or HACD4 or HACD2. PMID 10970790, 10970790.
- H+ + NADPH + trans,cis,cis,cis-2,10,13,16-docosatetraenoyl-CoA → 10,13,16-docosatrienoyl-CoA + NADP+ in the cytosol. MAR02421 (EC 1.3.1.93), encoded by TECR or TECRL. PMID 10970790, 10970790.
- (6Z,9Z,12Z,15Z,18Z)-tetracosapentaenoyl-CoA + O2 → H2O2 + trans-2-all-cis-6,9,12,15,18-tetracosahexaenoyl-CoA in the peroxisome. MAR02408 (EC 1.3.3.6), encoded by ACOX3 or ACOX1. PMID 11734209, 11734209.
- H2O + trans-2-all-cis-6,9,12,15,18-tetracosahexaenoyl-CoA → 3(S)-hydroxy-tetracosa-6,9,12,15,18-all-cis-pentaenoyl-CoA in the peroxisome. MAR02409 (EC 4.2.1.17), encoded by HADHA and EHHADH and ECI1 and ECI2. PMID 11734209, 11734209.
- 3(S)-hydroxy-tetracosa-6,9,12,15,18-all-cis-pentaenoyl-CoA + NAD+ → 3-oxo-all-cis-6,9,12,15,18-tetracosapentaenoyl-CoA + H+ + NADH in the peroxisome. MAR02410 (EC 1.1.1.35, 1.1.1.211), encoded by ACAA1 and EHHADH and HSD17B4. PMID 11734209, 11734209.
- 3-oxo-all-cis-6,9,12,15,18-tetracosapentaenoyl-CoA + CoA → (4Z,7Z,10Z,13Z,16Z)-docosapentaenoyl-CoA + acetyl-CoA in the peroxisome. MAR02411 (EC 2.3.1.16), encoded by ACAA1 and MYO5B. PMID 11734209, 11734209.
- H+ + linoleoyl-CoA + malonyl-CoA → 3-oxoeicosa-cis,cis-11,14-dienoyl-CoA + CO2 + CoA in the cytosol. MAR02423 (EC 2.3.1.199), encoded by ELOVL5 or ELOVL1 or ELOVL4 or ELOVL3 or ELOVL7 or ELOVL6 or ELOVL2. PMID 10970790, 10970790.
- 3-oxoeicosa-cis,cis-11,14-dienoyl-CoA + H+ + NADPH → (3S)-hydroxy-eicosa-cis,cis-11,14-dienoyl-CoA + NADP+ in the cytosol. MAR02426 (EC 1.1.1.330), encoded by HSD17B12. PMID 10970790, 10970790.
- (3S)-hydroxy-eicosa-cis,cis-11,14-dienoyl-CoA → H2O + trans,cis,cis-2,11,14-eicosatrienoyl-CoA in the cytosol. MAR02428 (EC 4.2.1.134), encoded by HACD3 or HIGD2A or HACD1 or HACD4 or HACD2. PMID 10970790, 10970790.
- H+ + NADPH + trans,cis,cis-2,11,14-eicosatrienoyl-CoA → (11Z,14Z)-eicosadienoyl-CoA + NADP+ in the cytosol. MAR02430 (EC 1.3.1.93), encoded by TECR or TECRL. PMID 10970790, 10970790.
- (11Z,14Z)-eicosadienoyl-CoA + H+ + malonyl-CoA → 3-oxodocasa-cis,cis-13,16-dienoyl-CoA + CO2 + CoA in the cytosol. MAR02433 (EC 2.3.1.199), encoded by ELOVL5 or ELOVL1 or ELOVL4 or ELOVL3 or ELOVL7 or ELOVL6 or ELOVL2. PMID 10970790, 10970790.
- 3-oxodocasa-cis,cis-13,16-dienoyl-CoA + H+ + NADPH → (3S)-hydroxy-docasa-cis,cis-13,16-dienoyl-CoA + NADP+ in the cytosol. MAR02434 (EC 1.1.1.330), encoded by HSD17B12. PMID 10970790, 10970790.
- (3S)-hydroxy-docasa-cis,cis-13,16-dienoyl-CoA → H2O + trans,cis,cis-2,13,16-docasatrienoyl-CoA in the cytosol. MAR02435 (EC 4.2.1.134), encoded by HACD3 or HIGD2A or HACD1 or HACD4 or HACD2. PMID 10970790, 10970790.
- H+ + NADPH + trans,cis,cis-2,13,16-docasatrienoyl-CoA → (13Z,16Z)-docosadienoyl-CoA + NADP+ in the cytosol. MAR02436 (EC 1.3.1.93), encoded by TECR or TECRL. PMID 10970790, 10970790.
- FAD + gamma-linolenoyl-CoA → (2E,6Z,9Z,12Z)-octadecatetraenoyl-CoA + FADH2 in the mitochondria. MAR03452 (EC 1.3.8.7, 1.3.8.8, 1.3.8.9, 1.3.99.-), encoded by ACADVL or ACADL or ACADM or ACAD9. PMID 10407780, 7775433.
- (2E,6Z,9Z,12Z)-octadecatetraenoyl-CoA + H2O → 3(S)-hydroxy-(6Z,9Z,12Z)-octadecatrienoyl-CoA in the mitochondria. MAR03453 (EC 4.2.1.17), encoded by HADHA and EHHADH and ECHS1. PMID 10407780, 7775433.
- 3(S)-hydroxy-(6Z,9Z,12Z)-octadecatrienoyl-CoA + NAD+ ⇌ 3-oxo-(6Z,9Z,12Z)-octadecatrienoyl-CoA + H+ + NADH in the mitochondria. MAR03454 (EC 1.1.1.35, 1.1.1.211), encoded by HSD17B10 and HADHA and HADH. PMID 10407780, 7775433.
- (4Z,7Z,10Z)-hexadecatrienoyl-CoA + acetyl-CoA ⇌ 3-oxo-(6Z,9Z,12Z)-octadecatrienoyl-CoA + CoA in the mitochondria. MAR03455 (EC 2.3.1.16, 1.1.1.211), encoded by HADHA and HADHB and ACAA2. PMID 10407780, 7775433.
- (4Z,7Z,10Z)-hexadecatrienoyl-CoA + O2 → (2E,4Z,7Z,10Z)-hexadecatetraenoyl-CoA + H2O2 in the mitochondria. MAR03456 (EC 1.3.8.7, 1.3.8.8, 1.3.8.9, 1.3.99.-), encoded by ACADVL or ACADL or ACADM or ACAD9. PMID 10407780, 7775433.
- (2E,4Z,7Z,10Z)-hexadecatetraenoyl-CoA + H+ + NADPH ⇌ (3Z,7Z,10Z)-hexadecatrienoyl-CoA + NADP+ in the mitochondria. MAR03457 (EC 1.3.1.34), encoded by DECR1 or DECR2. PMID 10407780, 7775433.
- (3Z,7Z,10Z)-hexadecatrienoyl-CoA → trans,cis,cis-2,7,10-hexadecatrienoyl-CoA in the mitochondria. MAR03458 (EC 5.3.3.8), encoded by ECI1 or ECI2. PMID 10407780, 7775433.

Subsystem: Omega-6 fatty acid metabolism